Zeatin biosynthesis in Saprospira grandis (strain Lewin)
Subsystem of Path2Models BMID000000140803, a genome-scale metabolic model of Saprospira grandis (strain Lewin). It holds 1 reaction and 1 gene.
The model assigns no subsystems; reactions are grouped by the KEGG pathway of their KEGG reaction, so a group may be only a fragment of its pathway. Arrows are two-way because the pipeline did not curate directions.

1. delta2-isopentenyl-diphosphate:tRNA isopentenyltransferase, EC 2.5.1.75, 2.5.1.8
   Dimethylallyl diphosphate + polynucleotide <=> diphosphate(3-) + tRNA containing 6-isopentenyladenosine  (intracellular)
   Genes: SGRA_2675